Limosilactobacillus reuteri KUB-AC5 GSMM (r-kasidit/synbio-tutorial): Nicotinate and Nicotinamide metabolism
Organism: Limosilactobacillus reuteri
6 reactions and 8 genes.

reaction | equation | compartment | EC | gene rule | PMID
Pyrazinamidase | H2O + Maleamate -> Maleate + Ammonium | cytosol | 3.5.1.107 | AC5u0009GL000346 | -
NAD diphosphatase | H2O + Nicotinamide adenine dinucleotide -> AMP + 2 H+ + NMN | cytosol | 3.6.1.9, 3.6.1.22 | AC5u0009GL001552 or AC5u0009GL000327 | -
Nicotinamide-nucleotide adenylyltransferase | ATP + H+ + NMN -> Nicotinamide adenine dinucleotide + Diphosphate | cytosol | 2.7.7.1, 2.7.7.18 | AC5u0009GL000090 or AC5u0009GL000090 or AC5u0009GL001630 or AC5u0009GL000090 | -
NADH dehydrogenase (menaquinone-8 & 0 protons) | H+ + Menaquinone 8 + Nicotinamide adenine dinucleotide - reduced -> Nicotinamide adenine dinucleotide + Menaquinol 8 | cytosol | - | AC5u0009GL002057 or AC5u0009GL000675 or AC5u0009GL001904 | -
NADH dehydrogenase (ubiquinone-8 ) | H+ + Nicotinamide adenine dinucleotide - reduced + Ubiquinone-8 -> Nicotinamide adenine dinucleotide + Ubiquinol-8 | cytosol | - | AC5u0009GL001904 or AC5u0009GL000675 or AC5u0009GL002057 | -
NADH dehydrogenase (demethylmenaquinone-8 & 0 protons) | 2-Demethylmenaquinone 8 + H+ + Nicotinamide adenine dinucleotide - reduced -> Nicotinamide adenine dinucleotide + 2-Demethylmenaquinol 8 | cytosol | - | AC5u0009GL002057 or AC5u0009GL000675 or AC5u0009GL001904 | -

Genes: AC5u0009GL000346, AC5u0009GL001552, AC5u0009GL000327, AC5u0009GL002057, AC5u0009GL000675, AC5u0009GL001904, AC5u0009GL000090, AC5u0009GL001630